One subsystem of 1382922.3 (emmamglass/Bacterial_Pathogens_GENRE_Database), a genome-scale metabolic model of Helicobacter pylori oki128: 18 reactions and 21 genes.
The model file names no subsystems; reactions are grouped by the subsystem or pathway that their identifiers have in BiGG, VMH, KEGG or MetaCyc, so a group may be only a fragment of its pathway.
The model names genes by KEGG entries, such as hpyd:HPOKI128_00875. These are probably homologs, not this organism's own genes.

1. ATP:shikimate 3-phosphotransferase, EC 2.7.1.71
   Shikimate + ATP <-> ADP + H+ + 3-phosphoshikimate  (cytosol)
   Genes: hpyd:HPOKI128_00875

2. 3-Phosphoshikimate 1-Carboxyvinyltransferase, EC 2.5.1.19
   Phosphoenolpyruvate + 3-phosphoshikimate -> Phosphate + 5-O--1-Carboxyvinyl-3-phosphoshikimate  (cytosol)
   Genes: hpyd:HPOKI128_04950 or rar:RIA_1481

3. Chorismate Synthase, EC 4.2.3.5
   5-O--1-Carboxyvinyl-3-phosphoshikimate -> Chorismate + Phosphate  (cytosol)
   Genes: hpyd:HPOKI128_03165

4. ANS, EC 4.1.3.27
   L-Glutamine + Chorismate -> Anthranilate + Pyruvate + L-Glutamate + H+  (cytosol)
   Genes: hpyd:HPOKI128_07510 or hps:HPSH_06640 or hpyd:HPOKI128_07505

5. ANPRT, EC 2.4.2.18
   Anthranilate + PRPP -> N-5-phosphoribosyl-anthranilate + PPi + H+  (cytosol)
   Genes: daa:AKL17_1428 or hpyd:HPOKI128_07515

6. Pra Isomerase, EC 5.3.1.24
   N-5-phosphoribosyl-anthranilate <-> 1-(2-carboxyphenylamino)-1-deoxyribulose 5-phosphate  (cytosol)
   Genes: hpyd:HPOKI128_07520

7. 1-(2-Carboxyphenylamino)-1-deoxy-D-ribulose-5-phosphate, EC 4.1.1.48
   1-(2-carboxyphenylamino)-1-deoxyribulose 5-phosphate + H+ -> H2O + CO2 + Indoleglycerol phosphate  (cytosol)
   Genes: hpyd:HPOKI128_01505 or hpyd:HPOKI128_07520

8. (1S,2R)-1-C-(Indol-3-Yl)Glycerol 3-Phosphate D-Glyceraldehyde-3-Phosphate-Lyase, EC 4.1.2.8, 4.2.1.20
   Indoleglycerol phosphate <-> Glyceraldehyde3-phosphate + indol  (cytosol)
   Genes: hpyd:HPOKI128_07525 or hpyd:HPOKI128_07530

9. L-Serine hydro-lyase (adding indoleglycerol-phosphate), EC 4.2.1.122, 4.2.1.20
   L-Serine + indol -> H2O + L-Tryptophan  (cytosol)
   Genes: hpyd:HPOKI128_07525 or hpyd:HPOKI128_07530

10. Chorismate Pyruvate-Lyase (Amino-Accepting; Anthranilate-Forming), EC 4.1.3.27
   NH3 + Chorismate -> H2O + Pyruvate + H+ + Anthranilate  (cytosol)
   Genes: hpyd:HPOKI128_07510 or hps:HPSH_06640 or hpyd:HPOKI128_07505

11. Chorismate Mutase, EC 5.4.99.5
   Chorismate -> Prephenate  (cytosol)
   Genes: hpf:HPF30_1003

12. Prephenate Dehydrogenase, EC 1.3.1.12
   NAD + Prephenate -> NADH + CO2 + p-hydroxyphenylpyruvate  (cytosol)
   Genes: hpyd:HPOKI128_07020

13. Prephenate Dehydratase, EC 4.2.1.51, 4.2.1.91
   H+ + Prephenate -> H2O + CO2 + Phenylpyruvate  (cytosol)
   Genes: ipo:Ilyop_1568 or lri:NCTC12151_00836

14. L-Arogenate hydro-lyase (decarboxylating), EC 4.2.1.51, 4.2.1.91
   Pretyrosine + H+ -> H2O + CO2 + L-Phenylalanine  (cytosol)
   Genes: ipo:Ilyop_1568 or lri:NCTC12151_00836

15. Shikimate 5-Dehydrogenase, EC 1.1.1.25, 1.1.1.282
   NADP + Shikimate <-> 3-Dehydroshikimate + NADPH + H+  (cytosol)
   Genes: hpyd:HPOKI128_07670

16. 3-DEHYDROQUINATE-DEHYDRATASE-RXN, EC 4.2.1.10
   5-Dehydroquinate <-> H2O + 3-Dehydroshikimate  (cytosol)
   Genes: hps:HPSH_02125

17. Dahpsyn-Rxn.N, EC 2.5.1.54, 4.1.2.15
   H2O + Phosphoenolpyruvate + D-Erythrose4-phosphate -> Phosphate + DAHP  (cytosol)
   Genes: hpyd:HPOKI128_00750

18. 3-Dehydroquinate-Synthase-Rxn.D, EC 4.2.3.4
   DAHP -> 5-Dehydroquinate + Phosphate  (cytosol)
   Genes: hpyd:HPOKI128_01540

Genes: hpyd:HPOKI128_07525, hpyd:HPOKI128_07530, hpyd:HPOKI128_04950, rar:RIA_1481, hpyd:HPOKI128_07020, hpyd:HPOKI128_01540, hpyd:HPOKI128_03165, hpyd:HPOKI128_07510, hps:HPSH_06640, hpyd:HPOKI128_07505, daa:AKL17_1428, hpyd:HPOKI128_07515, hpyd:HPOKI128_01505, hpyd:HPOKI128_07520, hpyd:HPOKI128_00875, ipo:Ilyop_1568, lri:NCTC12151_00836, hpyd:HPOKI128_07670, hpf:HPF30_1003, hpyd:HPOKI128_00750, hps:HPSH_02125

Subsystem: Phenylalanine, tyrosine and tryptophan biosynthesis